Cardiolipin Biosynthesis CL(i-12:0/14:0/i-20:0/i-20:0) (SMP0676129)

Organism: Rattus norvegicus
Category: Metabolite Pathway / Metabolic
Propagated by homology from SMP0231244

Description:
Cardiolipin (CL) is an important component of the inner mitochondrial membrane where it constitutes about 20% of the total lipid composition. It is essential for the optimal function of numerous enzymes that are involved in mitochondrial energy metabolism (Wikipedia). Cardiolipin biosynthesis occurs mainly in the mitochondria, but there also exists an alternative synthesis route for CDP-diacylglycerol that takes place in the endoplasmic reticulum. This second route may supplement this pathway. All membrane-localized enzymes are coloured dark green in the image. First, dihydroxyacetone phosphate (or glycerone phosphate) from glycolysis is used by the cytosolic enzyme glycerol-3-phosphate dehydrogenase [NAD(+)] to synthesize sn-glycerol 3-phosphate. Second, the mitochondrial outer membrane enzyme glycerol-3-phosphate acyltransferase esterifies an acyl-group to the sn-1 position of sn-glycerol 3-phosphate to form 1-acyl-sn-glycerol 3-phosphate (lysophosphatidic acid or LPA). Third, the enzyme 1-acyl-sn-glycerol-3-phosphate acyltransferase converts LPA into phosphatidic acid (PA or 1,2-diacyl-sn-glycerol 3-phosphate) by esterifying an acyl-group to the sn-2 position of the glycerol backbone. PA is then transferred to the inner mitochondrial membrane to continue cardiolipin synthesis. Fourth, magnesium-dependent phosphatidate cytidylyltransferase catalyzes the conversion of PA into CDP-diacylglycerol. Fifth, CDP-diacylglycerol--glycerol-3-phosphate 3-phosphatidyltransferase synthesizes phosphatidylglycerophosphate (PGP). Sixth, phosphatidylglycerophosphatase and protein-tyrosine phosphatase dephosphorylates PGP to form phosphatidylglycerol (PG). Last, cardiolipin synthase catalyzes the synthesis of cardiolipin by transferring a phosphatidyl group from a second CDP-diacylglycerol to PG. It requires a divalent metal cation cofactor.

References:
PMID 15057822, PMID 22673903, PMID 15489334, PMID 15632090